2702.191 (emmamglass/Gardnerella_Pangenome): Carbon fixation in photosynthetic organisms
Organism: Gardnerella vaginalis
3 reactions and 3 genes.
The model file names no subsystems; reactions are grouped by the subsystem or pathway that their identifiers have in BiGG, VMH, KEGG or MetaCyc, so a group may be only a fragment of its pathway.
The model names genes by KEGG entries, such as gvg:HMPREF0421_20576. These are probably homologs, not this organism's own genes.

- 6-O-phosphonato-beta-D-fructofuranose + Phosphate => D-Erythrose4-phosphate + H2O + Acetylphosphate in the cytosol. D-fructose-6-phosphate D-erythrose-4-phosphate-lyase (adding phosphate, acetyl-phosphate-forming) (EC 4.1.2.22), encoded by gvg:HMPREF0421_20576.
- D-fructose-6-phosphate + Glyceraldehyde3-phosphate <=> D-Xylulose5-phosphate + D-Erythrose4-phosphate in the cytosol. Transketolase, Putative (EC 2.2.1.1), encoded by gvg:HMPREF0421_20791.
- Glycerone-phosphate + D-Erythrose4-phosphate <=> Sedoheptulose 1,7-bisphosphate in the cytosol. Sedoheptulose 1,7-Bisphosphate D-Glyceraldehyde-3-Phosphate-Lyase (EC 4.1.2.-, 4.1.2.13), encoded by gvh:HMPREF9231_1338.